1316412.3 (emmamglass/PATHGENN): Nitrotoluene degradation
Organism: Streptococcus sp. HSISS3
3 reactions and 1 gene.
The model file names no subsystems; reactions are grouped by the subsystem or pathway that their identifiers have in BiGG, VMH, KEGG or MetaCyc, so a group may be only a fragment of its pathway.

reaction | equation | compartment | EC | gene rule | PMID
rxn07804_c: rxn07804 | Trinitrotoluene + 2 NADPH + 2 H+ ⇌ 4-Hydroxylamino-2,6-dinitrotoluene + H2O + 2 NADP | cytosol | 1.-.-.- | mab:MAB_3310c | -
rxn07807_c: rxn07807 | 2 NADH + 2 H+ + Trinitrotoluene ⇌ H2O + 2 NAD + 4-Hydroxylamino-2,6-dinitrotoluene | cytosol | 1.-.-.- | mab:MAB_3310c | -
rxn07832_c: rxn07832 | 2 NADH + 2 H+ + Trinitrotoluene ⇌ 2-Hydroxylamino-4,6-dinitrotoluene + H2O + 2 NAD | cytosol | 1.-.-.- | mab:MAB_3310c | -